Methane metabolism in Prevotella sp. CAG:520
Subsystem of 1262929.0 (lanl/friendlyNets), a genome-scale metabolic model of Prevotella sp. CAG:520. It holds 4 reactions and 3 genes.
The model file names no subsystems; reactions are grouped by the subsystem or pathway that their identifiers have in BiGG, VMH, KEGG or MetaCyc, so a group may be only a fragment of its pathway.

- Formaldehyde + GSH <=> S-(Hydroxymethyl)glutathione in the cytosol. S-(hydroxymethyl)glutathione synthase (EC 4.4.1.22), no gene assigned.
- D-fructose-6-phosphate + ATP => D-fructose-1,6-bisphosphate + ADP + H+ in the cytosol. ATP:D-fructose-6-phosphate 1-phosphotransferase (EC 2.7.1.11), encoded by CDB04710.1.
- H2O + D-fructose-1,6-bisphosphate => Phosphate + D-fructose-6-phosphate in the cytosol. D-Fructose-1,6-bisphosphate 1-phosphohydrolase (EC 3.1.3.11), encoded by CDB05044.1.
- D-fructose-1,6-bisphosphate <=> Glycerone-phosphate + Glyceraldehyde3-phosphate in the cytosol. D-fructose-1,6-bisphosphate D-glyceraldehyde-3-phosphate-lyase (glycerone-phosphate-forming) (EC 4.1.2.13), encoded by CDB03899.1.